De Novo Triacylglycerol Biosynthesis TG(20:0/12:0/14:0) (SMP0026260, PW027135)

Organism: Homo sapiens
Category: Metabolite Pathway / Metabolic

Description
A triglyceride (TG, triacylglycerol, TAG, or triacylglyceride) is an ester derived from glycerol and three fatty acids. Triglycerides are the main constituents of body fat in humans and other animals, as well as vegetable fat. They are also present in the blood to enable the bidirectional transference of adipose fat and blood glucose from the liver, and are a major component of human skin oils. (Wikipedia) De novo biosynthesis of triglycerides is also known as the phosphatidic acid pathway, and it is mainly associated with the liver and adipose tissue. All membrane-localized enzymes are coloured dark green in the image. First, dihydroxyacetone phosphate (or glycerone phosphate) from glycolysis is used by the cytosolic enzyme glycerol-3-phosphate dehydrogenase [NAD(+)] to synthesize sn-glycerol 3-phosphate. Second, the mitochondrial outer membrane enzyme glycerol-3-phosphate acyltransferase esterifies an acyl-group to the sn-1 position of sn-glycerol 3-phosphate to form 1-acyl-sn-glycerol 3-phosphate (lysophosphatidic acid or LPA). The next three steps are localized to the endoplasmic reticulum membrane. The enzyme 1-acyl-sn-glycerol-3-phosphate acyltransferase converts LPA into phosphatidic acid (1,2-diacyl-sn-glycerol 3-phosphate) by esterifying an acyl-group to the sn-2 position of the glycerol backbone. Next, magnesium-dependent phosphatidate phosphatase catalyzes the conversion of phosphatidic acid into diacylglycerol. Last, the enzyme diacylglycerol O-acyltransferase synthesizes triacylglycerol from diacylglycerol and a fatty acyl-CoA.

Reactions and transport
1. NADH + Dihydroxyacetone phosphate + Hydrogen Ion => NAD + Glycerol 3-phosphate; catalyst: Glycerol-3-phosphate dehydrogenase [NAD(+)], cytoplasmic (GPD1)
2. Eicosanoyl-CoA + Glycerol 3-phosphate => Coenzyme A + LPA(20:0/0:0); catalyst: Glycerol-3-phosphate acyltransferase 1, mitochondrial (GPAM)
3. LPA(20:0/0:0) + Lauroyl-CoA => Coenzyme A + PA(20:0/12:0); catalyst: 1-acyl-sn-glycerol-3-phosphate acyltransferase alpha (AGPAT1)
4. Water + PA(20:0/12:0) => DG(20:0/12:0/0:0) + Phosphate; catalyst: Phosphatidate phosphatase LPIN1 (LPIN1)
5. DG(20:0/12:0/0:0) + Tetradecanoyl-CoA => TG(20:0/12:0/14:0) + Coenzyme A; catalyst: Diacylglycerol O-acyltransferase 1 (DGAT1)

Linked pathways
Glycolysis via Dihydroxyacetone phosphate

Proteins
Glycerol-3-phosphate acyltransferase 1, mitochondrial (GPAM, Q9HCL2); Glycerol-3-phosphate dehydrogenase [NAD(+)], cytoplasmic (GPD1, P21695); 1-acyl-sn-glycerol-3-phosphate acyltransferase alpha (AGPAT1, Q99943); Diacylglycerol O-acyltransferase 1 (DGAT1, O75907); Phosphatidate phosphatase LPIN1 (LPIN1, Q14693)

Metabolites
Coenzyme A; DG(20:0/12:0/0:0); Dihydroxyacetone phosphate; Eicosanoyl-CoA; Glycerol 3-phosphate; Hydrogen Ion; LPA(20:0/0:0); Lauroyl-CoA; NAD; NADH; PA(20:0/12:0); Phosphate; TG(20:0/12:0/14:0); Tetradecanoyl-CoA; Water

References
PMID 18238778, PMID 21873652, PMID 16214399, PMID 8944226, PMID 24549054, PMID 7772607, PMID 14702039, PMID 17974005